One subsystem of SRR9274674.asm1 (Gibbons-Lab/2021_microbiome_course_data), a genome-scale metabolic model of an organism or community that the file does not name: 18 reactions and 16 genes.
The model file names no subsystems; reactions are grouped by the subsystem or pathway that their identifiers have in BiGG, VMH, KEGG or MetaCyc, so a group may be only a fragment of its pathway.

- N-Formyl-L-glutamate + H2O => Formate + L-Glutamate + H+ in the cytosol. N Formyl L glutamate amidohydrolase, no gene assigned.
- L-Glutamate + 3-(Imidazol-4-yl)-2-oxopropyl phosphate => 2-Oxoglutarate + L-Histidinol phosphate in the cytosol. Histidinol-phosphate transaminase (EC 2.6.1.9), encoded by k141_200_24 or k141_83_180 or (k141_179_33 and k141_200_24). Rhea 23744, 23745; KEGG R03243; MetaNetX MNXR95852.
- H2O + L-Histidinol phosphate => L-Histidinol + Phosphate in the cytosol. Histidinol-phosphatase (EC 3.1.3.15), encoded by k141_83_181 or k141_93_34. Rhea 14465, 14466; KEGG R03013; MetaNetX MNXR100642.
- H2O + L-Histidinol + 2 NAD+ => 3 H+ + L-Histidine + 2 NADH in the cytosol. Histidinol dehydrogenase, cytosol (EC 1.1.1.23), encoded by k141_83_179. Rhea 20641, 20642; KEGG R01158; MetaNetX MNXR100587.
- L-Histidine => Ammonium + Urocanate in the cytosol. Histidase r (EC 4.3.1.3), encoded by k141_449_81. Rhea 21232, 21233; KEGG R01168; MetaNetX MNXR100639.
- H2O + Urocanate => 4-Imidazolone-5-propanoate in the cytosol. Urocanase (EC 4.2.1.49), encoded by k141_449_77. Rhea 13101, 13102; KEGG R02914; MetaNetX MNXR105150.
- 4-Imidazolone-5-propanoate + H2O => N-Formimidoyl-L-glutamate in the cytosol. Imidazolonepropionase (EC 3.5.2.7), encoded by k141_449_79. Rhea 23660, 23661; KEGG R02288; MetaNetX MNXR100896.
- N-Formimidoyl-L-glutamate + 5,6,7,8-Tetrahydrofolate => 5-Formiminotetrahydrofolate + L-Glutamate in the cytosol. Formimidoyltransferase cyclodeaminase (EC 2.1.2.5, 4.3.1.4), encoded by k141_449_78. Rhea 15097, 15098; KEGG R02287; MetaNetX MNXR100281.
- H2O + L-Histidinol + 2 NAD+ => 3 H+ + L-Histidine + 2 NADH in the cytosol. Histidinol dehydrogenase (EC 1.1.1.23), encoded by k141_83_179. Rhea 20641, 20642; KEGG R01158; MetaNetX MNXR100587.
- L-Histidinol + NAD+ <=> H+ + L-histidinal + NADH in the cytosol. Histidinol dehydrogenase step (Histidinal forming), encoded by k141_83_179.
- H2O + L-histidinal + NAD+ => 2 H+ + L-Histidine + NADH in the cytosol. Histidinol dehydrogenase (histidine forming), encoded by k141_83_179.
- ATP + Alpha-D-Ribose 5-phosphate <=> AMP + H+ + 5-Phospho-alpha-D-ribose 1-diphosphate in the cytosol. Phosphoribosylpyrophosphate synthetase (EC 2.7.6.1), encoded by k141_270_141. MetaNetX MNXR103215.
- ATP + 5-Phospho-alpha-D-ribose 1-diphosphate => Diphosphate + 1-(5-Phosphoribosyl)-ATP in the cytosol. ATP phosphoribosyltransferase (EC 2.4.2.17), encoded by k141_83_178. Rhea 18473, 18474; KEGG R01071; MetaNetX MNXR96132.
- H2O + 1-(5-Phosphoribosyl)-ATP => H+ + Diphosphate + 1-(5-Phosphoribosyl)-AMP in the cytosol. Phosphoribosyl-ATP pyrophosphatase (EC 3.6.1.31), encoded by k141_200_21 or k141_441_151 or k141_83_179. Rhea 22828, 22829; KEGG R04035; MetaNetX MNXR103155.
- H2O + 1-(5-Phosphoribosyl)-AMP => 1-(5-Phosphoribosyl)-5-[(5-phosphoribosylamino)methylideneamino]imidazole-4-carboxamide in the cytosol. Phosphoribosyl-AMP cyclohydrolase (EC 3.5.4.19), encoded by k141_200_21 or k141_83_179. Rhea 20049, 20050; KEGG R04037; MetaNetX MNXR103154.
- 1-(5-Phosphoribosyl)-5-[(5-phosphoribosylamino)methylideneamino]imidazole-4-carboxamide <=> 5-[(5-phospho-1-deoxyribulos-1-ylamino)methylideneamino]-1-(5-phosphoribosyl)imidazole-4-carboxamide in the cytosol. 1-(5-phosphoribosyl)-5-[(5-phosphoribosylamino)methylideneamino)imidazole-4-carboxamide isomerase (EC 5.3.1.16), encoded by k141_200_23. Rhea 15469, 15470; KEGG R04640; MetaNetX MNXR103169.
- L-Glutamine + 5-[(5-phospho-1-deoxyribulos-1-ylamino)methylideneamino]-1-(5-phosphoribosyl)imidazole-4-carboxamide => 5-Amino-1-(5-Phospho-D-ribosyl)imidazole-4-carboxamide + D-erythro-1-(Imidazol-4-yl)glycerol 3-phosphate + L-Glutamate + H+ in the cytosol. Imidazole-glycerol-3-phosphate synthase (EC 2.4.2.-, 4.1.3.-), encoded by k141_200_22 or k141_200_24 or (k141_200_22 and k141_200_24). Rhea 24793, 24794; KEGG R04558; MetaNetX MNXR100811.
- D-erythro-1-(Imidazol-4-yl)glycerol 3-phosphate => H2O + 3-(Imidazol-4-yl)-2-oxopropyl phosphate in the cytosol. Imidazoleglycerol-phosphate dehydratase (EC 4.2.1.19), encoded by k141_83_181. Rhea 11040, 11041; KEGG R03457; MetaNetX MNXR100813.

Subsystem: Histidine metabolism